A KEGG organism pathway
Organism: Streptococcus agalactiae COH1 (Prokaryotes > Bacteria > Bacilli > Streptococcus)
Derived from the reference map by orthology, which does not show that the pathway is active here.

## Genes
  GBSCOH1_1866: preprotein translocase, SecE subunit, putative [K03073]
  GBSCOH1_1345: preprotein translocase, SecG subunit-related protein [K03075]
  GBSCOH1_1245: preprotein translocase SecY family protein,putative [K03076]
  GBSCOH1_0078: preprotein translocase, SecY subunit [K03076]
  GBSCOH1_1710: preprotein translocase, YajC subunit [K03210]
  GBSCOH1_0387: SpoIIIJ family protein [K03217]
  GBSCOH1_1458: SpoIIIJ family protein [K03217]
  GBSCOH1_1241: preprotein translocase, SecA chain [K03070; EC 7.4.2.8]
  GBSCOH1_1538: preprotein translocase, SecA subunit [K03070; EC 7.4.2.8]
  GBSCOH1_0654: signal recognition particle-docking protein FtsY [K03110]
  GBSCOH1_0901: signal recognition particle protein [K03106; EC 3.6.5.4]

Name of this pathway: Bacterial secretion system - Streptococcus agalactiae COH1
KEGG pathway sagt03070
Class: Environmental Information Processing > Membrane transport

Gram-negative bacteria secrete a wide range of proteins whose functions include biogenesis of organelles, such as pilli and flagella, nutrient acquisition, virulence, and efflux of drugs and other toxins. Six distinct secretion systems have been shown to mediate protein export through the inner and outer membranes of Gram-negative bacteria. These pathways are highly conserved throughout the Gram-negative bacterial species. In Gram-positive bacteria, secreted proteins are commonly translocated across the single membrane by the Sec pathway or the two-arginine (Tat) pathway.
